photorespiration in an organism or community that the file does not name
Subsystem of LPlantarum (Anna-cell/mimeco), a genome-scale metabolic model of an organism or community that the file does not name. It holds 8 reactions and 6 genes.

reaction | equation | compartment | EC | gene rule | PMID
Glycolate:oxygen 2-oxidoreductase | O2 + Glycolate => H2O2 + Glyoxalate | cytosol | 1.1.3.15, 1.1.3.1 | WP_003642933.1 | -
Glycolate:NAD+ oxidoreductase | NAD + Glycolate => H+ + NADH + Glyoxalate | cytosol | 1.1.1.29 | WP_003640741.1 or WP_003641121.1 or WP_003643973.1 | -
D-Glycerate:NAD+ 2-oxidoreductase | NAD + Glycerate <=> H+ + NADH + Hydroxypyruvate | cytosol | 1.1.1.29 | WP_003640741.1 or WP_003641121.1 | -
ATP:(R)-glycerate 3-phosphotransferase | ATP + Glycerate => H+ + ADP + 3-Phosphoglycerate | cytosol | 2.7.1.31 | WP_089178270.1 | -
(S)-2-Hydroxy-acid:oxygen 2-oxidoreductase | O2 + (S)-2-Hydroxyacid => H2O2 + 2-Oxo acid | cytosol | 1.1.3.15, 1.1.3.1 | WP_003642933.1 | -
ATP:(R)-glycerate 2-phosphotransferase | ATP + Glycerate => H+ + ADP + 2-Phospho-D-glycerate | cytosol | 2.7.1.31 | WP_089178270.1 | -
5,10-Methylenetetrahydrofolate:glycine hydroxymethyltransferase | H2O + Glycine + 5-10-Methylenetetrahydrofolate <=> L-Serine + Tetrahydrofolate | cytosol | 2.1.2.1 | WP_003641436.1 | -
5,10-methylenetetrahydromethanopterin:glycine hydroxymethyltransferase | L-Serine + H4MPT => H2O + Glycine + 5,10-Methylenetetrahydromethanopterin | cytosol | 2.1.2.1 | WP_003641436.1 | - Closed in the default model.